One subsystem of MGYG000313469.gff (ParkinsonLab/ChickenGIT_modeling), a genome-scale metabolic model of an organism or community that the file does not name: 30 reactions and 1 gene.

reaction | equation | compartment | EC | gene rule | PMID
Galactosylglycerol galactohydrolase | H2O + Galactosylglycerol → Glycerol + Galactose | cytosol | 3.2.1.22 | MGYG000313469_45_2059_1127 | -
3-O-alpha-D-Galactosyl-1D-myo-inositol galactohydrolase | H2O + Galactinol → Galactose + L-Inositol | cytosol | 3.2.1.22 | MGYG000313469_45_2059_1127 | -
Epimelibiose galactohydrolase | H2O + Epimelibiose → Galactose + D-Mannose | cytosol | 3.2.1.22 | MGYG000313469_45_2059_1127 | -
Melibiitol galactohydrolase | H2O + Melibiitol → Galactose + Sorbitol | cytosol | 3.2.1.22 | MGYG000313469_45_2059_1127 | -
a-galactosidase (stachyose) | H2O + Stachyose → Galactose + Melitose | cytosol | 3.2.1.22 | MGYG000313469_45_2059_1127 | -
Raffinose galactohydrolase | H2O + Melitose → Sucrose + Galactose | cytosol | 3.2.1.22 | MGYG000313469_45_2059_1127 | -
Raffinose galactohydrolase | H2O + Melitose → Sucrose + beta D-Galactose | cytosol | 3.2.1.22 | MGYG000313469_45_2059_1127 | -
Raffinose galactohydrolase | H2O + Melitose → Sucrose + alpha-D-Galactose | cytosol | 3.2.1.22 | MGYG000313469_45_2059_1127 | -
alpha-galactosidase, putative / melibiase, putative / alpha-D-galactoside galactohydrolase, putative | H2O + Digalactosylceramide ⇌ Galactose + Cerebroside | cytosol | 3.2.1.22 | MGYG000313469_45_2059_1127 | -
alpha-galactosidase, putative / melibiase, putative / alpha-D-galactoside galactohydrolase, putative | H2O + DGDG ⇌ Galactose + MGDG | cytosol | 3.2.1.22 | MGYG000313469_45_2059_1127 | -
rxn03838 | H2O + Manninotriose → Galactose + Melibiose | cytosol | 3.2.1.22 | MGYG000313469_45_2059_1127 | -
melibiose galactohydrolase | H2O + Melibiose → D-Glucose + Galactose | cytosol | 3.2.1.22 | MGYG000313469_45_2059_1127 | -
alpha-D-galactosidase | H2O + Melibiose → beta-D-Glucose + alpha-D-Galactose | cytosol | 3.2.1.22 | MGYG000313469_45_2059_1127 | -
melibiose galactohydrolase | H2O + Melibiose → ALPHA-D-GLUCOSE + alpha-D-Galactose | cytosol | 3.2.1.22 | MGYG000313469_45_2059_1127 | -
Digalactosylceramide galactohydrolase | H2O + Digalactosylceramide → Galactose + Cerebroside | cytosol | 3.2.1.22 | MGYG000313469_45_2059_1127 | -
Digalactosyl-diacylglycerol galactohydrolase | H2O + DGDG → Galactose + MGDG | cytosol | 3.2.1.22 | MGYG000313469_45_2059_1127 | -
Galactosylglycerol galactohydrolase | H2O + Galactosylglycerol → Glycerol + beta D-Galactose | cytosol | 3.2.1.22 | MGYG000313469_45_2059_1127 | -
Galactosylglycerol galactohydrolase | H2O + Galactosylglycerol → Glycerol + alpha-D-Galactose | cytosol | 3.2.1.22 | MGYG000313469_45_2059_1127 | -
1-alpha-D-Galactosyl-myo-inositol galactohydrolase | H2O + Galactinol → L-Inositol + beta D-Galactose | cytosol | 3.2.1.22 | MGYG000313469_45_2059_1127 | -
1-alpha-D-Galactosyl-myo-inositol galactohydrolase | H2O + Galactinol → L-Inositol + alpha-D-Galactose | cytosol | 3.2.1.22 | MGYG000313469_45_2059_1127 | -
Epimelibiose galactohydrolase | H2O + Epimelibiose → alpha-D-Galactose + ALPHA-D-MANNOSE | cytosol | 3.2.1.22 | MGYG000313469_45_2059_1127 | -
Melibiitol galactohydrolase | H2O + Melibiitol → Sorbitol + beta D-Galactose | cytosol | 3.2.1.22 | MGYG000313469_45_2059_1127 | -
Melibiitol galactohydrolase | H2O + Melibiitol → Sorbitol + alpha-D-Galactose | cytosol | 3.2.1.22 | MGYG000313469_45_2059_1127 | -
R03634 | H2O + Stachyose → Melitose + beta D-Galactose | cytosol | 3.2.1.22 | MGYG000313469_45_2059_1127 | -
R03634 | H2O + Stachyose → Melitose + alpha-D-Galactose | cytosol | 3.2.1.22 | MGYG000313469_45_2059_1127 | -
Digalactosylceramide galactohydrolase | H2O + Digalactosylceramide → beta D-Galactose + Cerebroside | cytosol | 3.2.1.22 | MGYG000313469_45_2059_1127 | -
Digalactosylceramide galactohydrolase | H2O + Digalactosylceramide → Cerebroside + alpha-D-Galactose | cytosol | 3.2.1.22 | MGYG000313469_45_2059_1127 | -
Digalactosyl-diacylglycerol galactohydrolase | H2O + 2,3-Di-O-acyl-1-O-(6-O-alpha-D-galactosyl-beta-D-galactosyl)-D- glycerol → beta D-Galactose + MGDG | cytosol | 3.2.1.22 | MGYG000313469_45_2059_1127 | -
Digalactosyl-diacylglycerol galactohydrolase | H2O + 2,3-Di-O-acyl-1-O-(6-O-alpha-D-galactosyl-beta-D-galactosyl)-D- glycerol → MGDG + alpha-D-Galactose | cytosol | 3.2.1.22 | MGYG000313469_45_2059_1127 | -
R05549 | H2O + Manninotriose → Melibiose + alpha-D-Galactose | cytosol | 3.2.1.22 | MGYG000313469_45_2059_1127 | -

Subsystem: melibiose degradation